1499681.0 (lanl/friendlyNets): Methane metabolism
Organism: Collinsella sp. MS5
3 reactions and 3 genes.
The model file names no subsystems; reactions are grouped by the subsystem or pathway that their identifiers have in BiGG, VMH, KEGG or MetaCyc, so a group may be only a fragment of its pathway.

reaction | equation | compartment | EC | gene rule | PMID
ATP:D-fructose-6-phosphate 1-phosphotransferase | D-fructose-6-phosphate + ATP → D-fructose-1,6-bisphosphate + ADP + H+ | cytosol | 2.7.1.11 | MBU9063722.1 | -
D-Fructose-1,6-bisphosphate 1-phosphohydrolase | H2O + D-fructose-1,6-bisphosphate → Phosphate + D-fructose-6-phosphate | cytosol | 3.1.3.11 | MBU9062693.1 | -
D-fructose-1,6-bisphosphate D-glyceraldehyde-3-phosphate-lyase (glycerone-phosphate-forming) | D-fructose-1,6-bisphosphate ⇌ Glycerone-phosphate + Glyceraldehyde3-phosphate | cytosol | 4.1.2.13 | MBU9061986.1 | -

Genes: MBU9063722.1, MBU9062693.1, MBU9061986.1